output_orthofinder_from_ec042 (PaulineGHG/aucomana): guanosine ribonucleotides de novo biosynthesis
Organism: an organism or community that the file does not name
3 reactions and 3 genes.

- NAD+ + IMP + H2O <=> XMP + NADH + H+ in the cytosol. inosine-5'-monophosphate dehydrogenase, encoded by UTI89_C2826.
- L-glutamine + XMP + H2O + ATP => 2 H+ + L-glutamate + GMP + diphosphate + AMP in the cytosol. GMP synthase [glutamine-hydrolyzing], encoded by UTI89_C2825.
- ATP + GMP <=> ADP + GDP in the cytosol. guanylate kinase, encoded by UTI89_C4193.

Genes: UTI89_C2825, UTI89_C4193, UTI89_C2826